Aminoacyl-tRNA biosynthesis in Aspergillus
Subsystem of OtherAsp_10_50_loc (panAsp-GEM), a genome-scale metabolic model of Aspergillus. It holds 4 reactions and 3 genes.

1. L-Asparagine:tRNA(Asn) ligase (AMP-forming) (R03648), EC 6.1.1.22
   ATP + L-Asparagine + tRNA(Asn) → Diphosphate + AMP + L-Asparaginyl-tRNA(Asn)  (cytoplasm)
   Genes: cluster_459
   Note: Included by getKEGGModelForOrganism (using HMMs)

2. L-Cysteine:tRNA(Cys) ligase (AMP-forming) (R03650), EC 6.1.1.16
   ATP + L-Cysteine + tRNA(Cys) → Diphosphate + AMP + L-Cysteinyl-tRNA(Cys)  (cytoplasm)
   Genes: cluster_4153
   Note: Included by getKEGGModelForOrganism (using HMMs)

3. L-proline:tRNA(Pro) ligase (AMP-forming) (R03661), EC 6.1.1.15
   ATP + L-Proline + tRNA(Pro) → Diphosphate + AMP + L-Prolyl-tRNA(Pro)  (cytoplasm)
   Genes: cluster_10670
   Note: Included by getKEGGModelForOrganism (using HMMs)

4. L-glutamate:tRNA(Glu) ligase (AMP-forming) (R05578), EC 6.1.1.17, 6.1.1.24
   ATP + L-Glutamate + tRNA(Glu) ⇌ Diphosphate + AMP + L-Glutamyl-tRNA(Glu)  (cytoplasm)
   Genes: cluster_10670
   Note: Included by getKEGGModelForOrganism (using HMMs)